Vitamin B6 metabolism in Gardnerella vaginalis ATCC 14018 = JCM 11026
Subsystem of 585528.19 (emmamglass/bacterialvaginosis_interactions), a genome-scale metabolic model of Gardnerella vaginalis ATCC 14018 = JCM 11026. It holds 3 reactions and 2 genes.
The model file names no subsystems; reactions are grouped by the subsystem or pathway that their identifiers have in BiGG, VMH, KEGG or MetaCyc, so a group may be only a fragment of its pathway.
Identifiers like gvg:HMPREF0421_20336 are KEGG genes, often of other species, which seem to stand in for this genome's matching genes.

reaction | equation | compartment | EC | gene rule | PMID
PYRIDOXINE-4-DEHYDROGENASE-RXN | Pyridoxol + NADP <-> Pyridoxal + NADPH + H+ | cytosol | 1.1.1.65 | gvg:HMPREF0421_20336 | -
O-Phospho-4-hydroxy-L-threonine phospho-lyase (adding water) | 4-(Phosphonooxy)-threonine + H2O -> 4-Hydroxy-L-threonine + Phosphate | cytosol | 4.2.3.1 | gvg:HMPREF0421_20865 | -
pyridoxal-5'-phosphate phosphohydrolase | Pyridoxal phosphate + H2O -> Pyridoxal + Phosphate | cytosol | 3.1.3.74 | - | -

Genes: gvg:HMPREF0421_20336, gvg:HMPREF0421_20865